EbieneusiH348 (maureencarey/paradigm): Reactions with no subsystem
Organism: an organism or community that the file does not name
35 reactions and 12 genes.

reaction | equation | compartment | EC | gene rule | PMID
KAS19SA: B-ketoacyl synthetase (Anteiso-C19:0) | 2-Methylbutanoyl-CoA + 20 H+ + 7 Malonyl CoA C24H33N7O19P3S + 14 NADPH -> 7 CO2 + 8 CoA + Fatty Acid (Anteiso-C19:0) + 6 H2O + 14 NADP+ | cytosol | - | EBI_22113-t26_1-p1 | -
KAS20SA: B-ketoacyl synthetase (C20:0) | Acetyl-CoA + 26 H+ + 9 Malonyl CoA C24H33N7O19P3S + 18 NADPH -> 9 CO2 + 10 CoA + Fatty Acid (C20:0) + 8 H2O + 18 NADP+ | cytosol | - | EBI_22113-t26_1-p1 | -
IDPmc: Inorganic pyrophosphatase | H2O + Diphosphate -> 2 Phosphate | cytosol | - | EBI_27246-t26_1-p1 | -
3OAS100_1c: 3-oxoacyl-[acyl-carrier-protein] synthase (n-C10:0) | Malonyl-[acyl-carrier protein] + Octanoyl-ACP (n-C8:0ACP) -> 3-Oxodecanoyl-[acyl-carrier protein] + Acyl carrier protein + CO2 | cytosol | - | EBI_22113-t26_1-p1 | -
3OAS180_1c: 3-oxoacyl-[acyl-carrier-protein] synthase (n-C18:0) | Malonyl-[acyl-carrier protein] + Palmitoyl-ACP (n-C16:0ACP) -> 3-Oxooctadecanoyl-[acyl-carrier protein] + Acyl carrier protein + CO2 | cytosol | - | EBI_22113-t26_1-p1 | -
3OAS60_1c: 3-oxoacyl-[acyl-carrier-protein] synthase (n-C6:0) | Butyryl-ACP (n-C4:0ACP) + Malonyl-[acyl-carrier protein] -> 3-Oxohexanoyl-[acyl-carrier protein] + Acyl carrier protein + CO2 | cytosol | - | EBI_22113-t26_1-p1 | -
3OAS80_1c: 3-oxoacyl-[acyl-carrier-protein] synthase (n-C8:0) | Hexanoyl-ACP (n-C6:0ACP) + Malonyl-[acyl-carrier protein] -> 3-Oxooctanoyl-[acyl-carrier protein] + Acyl carrier protein + CO2 | cytosol | - | EBI_22113-t26_1-p1 | -
G12MT1gc: Glycolipid 1 2 alpha D mannosyltransferase  Golgi apparatus | GDP-D-mannose + alpha D mannosyl 2 beta D mannosyl diacetylchitobiosyldiphosphodolichol -> GDP + H+ + alpha D mannosyl 3 beta D mannosyl diacetylchitodiphosphodolichol | cytosol | - | EBI_24204-t26_1-p1 | -
G12MT2gc: Glycolipid 1 2 alpha D mannosyltransferase  Golgi apparatus | GDP-D-mannose + alpha D mannosyl 3 beta D mannosyl diacetylchitodiphosphodolichol -> GDP + H+ + alpha D Mannosyl 4 beta D mannosyl diacetylchitobiosyldiphosphodolichol | cytosol | - | EBI_24204-t26_1-p1 | -
3OAS140_1c: 3-oxoacyl-[acyl-carrier-protein] synthase (n-C14:0) | Dodecanoyl-ACP (n-C12:0ACP) + Malonyl-[acyl-carrier protein] -> 3-Oxotetradecanoyl-[acyl-carrier protein] + Acyl carrier protein + CO2 | cytosol | - | EBI_22113-t26_1-p1 | -
G3PD2_1c: Glycerol-3-phosphate dehydrogenase [NAD(P)] | Dihydroxyacetone phosphate + H+ + NADPH -> Glycerol 3-phosphate + NADP+ | cytosol | - | EBI_24548-t26_1-p1 | -
DOLPMMerc: Dolichyl phosphate mannose  protein mannosyltransferase  endoplasmic reticular | Dolichyl phosphate D mannose -> Dolichol phosphate C15H27O4P + H+ + Mannan | cytosol | - | EBI_24422-t26_1-p1 | -
KAS14_1c: Beta-ketoacyl-ACP synthase | Acetyl-ACP + Malonyl-[acyl-carrier protein] -> Acyl carrier protein + Acetoacetyl-ACP + CO2 | cytosol | - | EBI_22113-t26_1-p1 | -
DXHPScmc: Deoxyhypusine synthase  cytosolicmitochondrial | H2O + Ubiquinone 6 + Spermidine -> 1 3 Diaminopropane + 4-Aminobutanal + Ubiquinol 6 | cytosol | - | EBI_27328-t26_1-p1 | -
ATDGDmc: ATP:dGDP phosphotransferase, mitochondria | ATP + DGDP + H+ -> ADP + DGTP | cytosol | - | EBI_24673-t26_1-p1 | -
CHLDA2tuc: Chlorophyllide a transport via ABC system, thylakoid lumen | ATP + H2O -> ADP + Chlorophyllide a + H+ + Phosphate | cytosol | - | EBI_27106-t26_1-p1 | -
CHLDA1tuc: Chlorophyllide a transport via ABC system, thylakoid lumen | ATP + Chlorophyllide a + H2O -> ADP + H+ + Phosphate | cytosol | - | EBI_27106-t26_1-p1 | -
ENLIPIDAt1exc: Phosphoethanolamine lipid IVa transport via vector periplasm to extracellular | Periplasmic lipid A binding protein + 1' Phosphoethanolamin lipidIVa -> 1' Phosphoethanolamin lipidIVa | extracellular space | - | EBI_22678-t26_1-p1 or EBI_22697-t26_1-p1 | -
3OAS120_1c: 3-oxoacyl-[acyl-carrier-protein] synthase (n-C12:0) | Decanoyl-ACP (n-C10:0ACP) + Malonyl-[acyl-carrier protein] -> 3-Oxododecanoyl-[acyl-carrier protein] + Acyl carrier protein + CO2 | cytosol | - | EBI_22113-t26_1-p1 | -
3OAS160_1c: 3-oxoacyl-[acyl-carrier-protein] synthase (n-C16:0) | Malonyl-[acyl-carrier protein] + Myristoyl-ACP (n-C14:0ACP) -> 3-Oxohexadecanoyl-[acyl-carrier protein] + Acyl carrier protein + CO2 | cytosol | - | EBI_22113-t26_1-p1 | -
ATGDmc: ATP:GDP phosphotransferase, mitochondria | ATP + GDP + H+ -> ADP + GTP | cytosol | - | EBI_24673-t26_1-p1 | -
MATmc: Methionine adenosyltransferase, mitochondria | ATP + H2O + L-Methionine -> S-Adenosyl-L-methionine + H+ + Phosphate + Diphosphate | cytosol | - | EBI_24375-t26_1-p1 | -
OHPHM6nc: OHPHM6n | 2-Octaprenyl-6-hydroxyphenol (5 repeating units) + S-Adenosyl-L-methionine -> 2-Octaprenyl-6-methoxyphenol (5 repeating units) + S-Adenosyl-L-homocysteine + H+ | cytosol | - | EBI_26851-t26_1-p1 | -
IDPhc: Inorganic diphosphatase | H2O + Diphosphate -> 2 Phosphate | cytosol | - | EBI_27246-t26_1-p1 | -
generic_biomass | 0.1364 L-Alanine + 0.1349 L-Arginine + 0.6245 L-Asparagine + 0.2994 L-Aspartate + 60.01 ATP + 0.0674 L-Cysteine + 0.1353 L-Glutamine + 0.3505 L-Glutamate + 0.1827 Glycine + 0.1063 L-Histidine + 0.3566 L-Isoleucine + 0.3405 L-Leucine + 0.5124 L-Lysine + 0.1019 L-Methionine + 0.1823 L-Phenylalanine + 0.1085 L-Proline + 0.3055 L-Serine + 0.2045 L-Threonine + 0.02095 L-Tryptophan + 0.1379 L-Tyrosine + 0.203 L-Valine -> 59.81 ADP + biomass + 59.81 H+ + 59.806 Phosphate | cytosol | - | - | -
protein_biomass: protein aggregate reaction for biomass | 0.1364 L-Alanyl-tRNA(Ala) + 0.1349 L-Arginyl-tRNA(Arg) + 0.6245 L-Asparaginyl-tRNA(Asn) + 0.2994 L-Aspartyl-tRNA(Asp) + 0.0674 L-Cysteinyl-tRNA(Cys) + 0.1 N Formylmethionyl tRNA + 0.1353 L-Glutaminyl-tRNA(Gln) + 0.3505 L-Glutamyl-tRNA(Glu) + 0.1827 Glycyl-tRNA(Gly) + 0.1063 L-Histidyl-tRNA(His) + 0.3566 L-Isoleucyl-tRNA(Ile) + 0.3405 L-Leucyl-tRNA(Leu) + 0.5124 L-Lysine-tRNA (Lys) + 0.1019 L-Methionyl-tRNA (Met) + 0.1823 L-Phenylalanyl-tRNA(Phe) + 0.1085 L-Prolyl-tRNA(Pro) + 0.3055 L-Seryl-tRNA(Ser) + 0.2045 L-Threonyl-tRNA(Thr) + 0.02095 L-Tryptophanyl-tRNA(Trp) + 0.1379 L-Tyrosyl-tRNA(Tyr) + 0.203 L-Valyl-tRNA(Val) -> protein | cytosol | - | - | -
dgl_prod1 | diacylglycerols (total) -> diacyl - phosphatidylglycerol (total) | cytosol | - | - | -
lipid_biomass: lipid aggregate reaction for biomass | 0.2 acyl - phosphatidylglycerol (total) + 4 diacyl - phosphatidylglycerol (total) + 35 Phosphatidylcholine (total) + 18 Phosphatidylethanolamine (total) + 1.5 Phosphatidylglycerol (total) + 4.25 Phosphatidylinositol (total) + 0.519 holesterol + 14 Sphingomyelin (generic) + 1.5 triacylglycerols (total) -> lipid | cytosol | - | - | -
dgl_prod5 | 1 2 Diacyl sn glycerol dihexadecanoyl n C160 -> diacyl - phosphatidylglycerol (total) | cytosol | - | - | -
dgl_prod4 | 1 2 Diacyl sn glycerol ditetradec 7 enoyl n C141 -> diacyl - phosphatidylglycerol (total) | cytosol | - | - | -
dgl_prod8 | 1 2 Diacyl sn glycerol dioctadec 11 enoyl n C181 -> diacyl - phosphatidylglycerol (total) | cytosol | - | - | -
dgl_prod3 | 1 2 Diacyl sn glycerol ditetradecanoyl n C140 -> diacyl - phosphatidylglycerol (total) | cytosol | - | - | -
dgl_prod7 | 1 2 Diacyl sn glycerol dioctadecanoyl n C180 -> diacyl - phosphatidylglycerol (total) | cytosol | - | - | -
dgl_prod2 | 1 2 Diacyl sn glycerol didodecanoyl n C120 -> diacyl - phosphatidylglycerol (total) | cytosol | - | - | -
dgl_prod6 | 1 2 Diacyl sn glycerol dihexadec 9 enoyl n C161 -> diacyl - phosphatidylglycerol (total) | cytosol | - | - | -